Nitrogen metabolism in Moraxella catarrhalis RH4
Subsystem of AGORA 1.03 Moraxella catarrhalis RH4, a genome-scale metabolic model of Moraxella catarrhalis RH4. It holds 5 reactions and 6 genes.

1. NO-forming nitrite reductase, copper containing (Menaquinol) (NO2rDmq)
   2 H+ [extracellular space] + Menaquinol 8 [cytosol] + 2 Nitrite [extracellular space] => 2 H2O [extracellular space] + Menaquinone 8 [cytosol] + 2 Nitric oxide [extracellular space]
   Genes: 749219.3.peg.141

2. NO-forming nitrite reductase, copper containing (Ubiquinol) (NO2rDuq)
   2 H+ [extracellular space] + 2 Nitrite [extracellular space] + Ubiquinol-8 [cytosol] => 2 H2O [extracellular space] + 2 Nitric oxide [extracellular space] + Ubiquinone-8 [cytosol]
   Genes: 749219.3.peg.141

3. Nitrate reductase (Ubiquinol-8) (NO3R1)
   2 H+ [cytosol] + Nitrate [cytosol] + Ubiquinol-8 [cytosol] => H2O [cytosol] + 2 H+ [extracellular space] + Nitrite [cytosol] + Ubiquinone-8 [cytosol]
   Genes: 749219.3.peg.750 and 749219.3.peg.751 and 749219.3.peg.752 and 749219.3.peg.753

4. Reduced azurin oxygen oxidoreductase (OAZUROX)
   H2O + Nitric oxide + Oxidized azurin <=> 2 H+ + Nitrite + Reduced azurin  (cytosol)
   Genes: g.3162.peg.688

5. Nitrate reductase (Menaquinol-8) (NO3R2)
   2 H+ [cytosol] + Menaquinol 8 [cytosol] + Nitrate [cytosol] => H2O [cytosol] + 2 H+ [extracellular space] + Menaquinone 8 [cytosol] + Nitrite [cytosol]
   Genes: 749219.3.peg.750 and 749219.3.peg.751 and 749219.3.peg.752 and 749219.3.peg.753

Genes: 749219.3.peg.141, 749219.3.peg.750, 749219.3.peg.751, 749219.3.peg.752, 749219.3.peg.753, g.3162.peg.688